Aminoacyl-tRNA biosynthesis - Bacillus sp. SD-4
KEGG pathway basd00970
Organism: Bacillus sp. SD-4 (Prokaryotes > Bacteria > Bacilli > Bacillus)
The steps and any description are KEGG's general ones. This genome's genes are matched to them by orthology.
Class: Genetic Information Processing > Translation

Reactions:
  L-Tyrosine => L-Tyrosyl-tRNA(Tyr). ATP + L-Tyrosine + tRNA(Tyr) <=> AMP + Diphosphate + L-Tyrosyl-tRNA(Tyr) (R02918, EC 6.1.1.1). Catalysed by tyrosyl-tRNA synthetase: tyrS (LCG60_04320), tyrS (LCG60_18465).
  L-Alanine => L-Alanyl-tRNA. ATP + L-Alanine + tRNA(Ala) <=> AMP + Diphosphate + L-Alanyl-tRNA (R03038, EC 6.1.1.7). Catalysed by alanyl-tRNA synthetase: alaS (LCG60_03030), LCG60_19565.
  L-Arginine => L-Arginyl-tRNA(Arg). ATP + L-Arginine + tRNA(Arg) <=> AMP + Diphosphate + L-Arginyl-tRNA(Arg) (R03646, EC 6.1.1.19). Catalysed by arginyl-tRNA synthetase: argS (LCG60_11745), argS (LCG60_22155).
  L-Aspartate => L-Aspartyl-tRNA(Asn). ATP + L-Aspartate + tRNA(Asn) <=> AMP + Diphosphate + L-Aspartyl-tRNA(Asn) (R03647, EC 6.1.1.23). Catalysed by nondiscriminating aspartyl-tRNA synthetase: aspS (LCG60_11700).
  L-Asparagine => L-Asparaginyl-tRNA(Asn). ATP + L-Asparagine + tRNA(Asn) <=> AMP + Diphosphate + L-Asparaginyl-tRNA(Asn) (R03648, EC 6.1.1.22). Catalysed by asparaginyl-tRNA synthetase: asnS (LCG60_03820).
  L-Asparaginyl-tRNA(Asn) => L-Aspartyl-tRNA(Asn). L-Asparaginyl-tRNA(Asn) + L-Glutamate + Orthophosphate + ADP <=> L-Aspartyl-tRNA(Asn) + L-Glutamine + ATP + H2O (R04212, EC 6.3.5.6). Catalysed by aspartyl-tRNA(Asn)/glutamyl-tRNA(Gln) amidotransferase subunit A: gatA (LCG60_23030); aspartyl-tRNA(Asn)/glutamyl-tRNA(Gln) amidotransferase subunit B: gatB (LCG60_23035); aspartyl-tRNA(Asn)/glutamyl-tRNA(Gln) amidotransferase subunit C: gatC (LCG60_23025).
  L-Cysteine => L-Cysteinyl-tRNA(Cys). ATP + L-Cysteine + tRNA(Cys) <=> AMP + Diphosphate + L-Cysteinyl-tRNA(Cys) (R03650, EC 6.1.1.16). Catalysed by cysteinyl-tRNA synthetase: cysS (LCG60_26580).
  L-Glutamate => L-Glutamyl-tRNA(Gln). ATP + L-Glutamate + tRNA(Gln) <=> AMP + Diphosphate + L-Glutamyl-tRNA(Gln) (R03651, EC 6.1.1.24). Catalysed by nondiscriminating glutamyl-tRNA synthetase: gltX (LCG60_26590).
  Glutaminyl-tRNA => L-Glutamyl-tRNA(Gln). Glutaminyl-tRNA + L-Glutamate + Orthophosphate + ADP <=> L-Glutamyl-tRNA(Gln) + L-Glutamine + ATP + H2O (R03905, EC 6.3.5.7). Catalysed by aspartyl-tRNA(Asn)/glutamyl-tRNA(Gln) amidotransferase subunit A: gatA; aspartyl-tRNA(Asn)/glutamyl-tRNA(Gln) amidotransferase subunit B: gatB; aspartyl-tRNA(Asn)/glutamyl-tRNA(Gln) amidotransferase subunit C: gatC.
  Glycine => Glycyl-tRNA(Gly). ATP + Glycine + tRNA(Gly) <=> AMP + Diphosphate + Glycyl-tRNA(Gly) (R03654, EC 6.1.1.14). Catalysed by glycyl-tRNA synthetase: glyS (LCG60_17650).
  L-Histidine => L-Histidyl-tRNA(His). ATP + L-Histidine + tRNA(His) <=> AMP + Diphosphate + L-Histidyl-tRNA(His) (R03655, EC 6.1.1.21). Catalysed by histidyl-tRNA synthetase: hisS (LCG60_03105), hisS (LCG60_06425).
  L-Isoleucine => L-Isoleucyl-tRNA(Ile). ATP + L-Isoleucine + tRNA(Ile) <=> AMP + Diphosphate + L-Isoleucyl-tRNA(Ile) (R03656, EC 6.1.1.5). Catalysed by isoleucyl-tRNA synthetase: ileS2 (LCG60_00580), ileS (LCG60_11730).
  L-Leucine => L-Leucyl-tRNA. ATP + L-Leucine + tRNA(Leu) <=> AMP + Diphosphate + L-Leucyl-tRNA (R03657, EC 6.1.1.4). Catalysed by leucyl-tRNA synthetase: leuS (LCG60_04720).
  L-Lysine => L-Lysyl-tRNA. ATP + L-Lysine + tRNA(Lys) <=> AMP + Diphosphate + L-Lysyl-tRNA (R03658, EC 6.1.1.6). Catalysed by lysyl-tRNA synthetase, class I: lysS (LCG60_09780); lysyl-tRNA synthetase, class II: lysS (LCG60_26645).
  L-Methionine => L-Methionyl-tRNA. ATP + L-Methionine + tRNA(Met) <=> AMP + Diphosphate + L-Methionyl-tRNA (R03659, EC 6.1.1.10). Catalysed by methionyl-tRNA synthetase: metG (LCG60_18305), metG (LCG60_26850).
  L-Methionyl-tRNA + 10-Formyltetrahydrofolate <=> Tetrahydrofolate + N-Formylmethionyl-tRNA (R03940, EC 2.1.2.9). Catalysed by methionyl-tRNA formyltransferase: fmt (LCG60_00430).
  L-Phenylalanine => L-Phenylalanyl-tRNA(Phe). ATP + L-Phenylalanine + tRNA(Phe) <=> AMP + Diphosphate + L-Phenylalanyl-tRNA(Phe) (R03660, EC 6.1.1.20). Catalysed by phenylalanyl-tRNA synthetase alpha chain: pheS (LCG60_03830); phenylalanyl-tRNA synthetase beta chain: pheT (LCG60_03825).
  L-Proline => L-Prolyl-tRNA(Pro). ATP + L-Proline + tRNA(Pro) <=> AMP + Diphosphate + L-Prolyl-tRNA(Pro) (R03661, EC 6.1.1.15). Catalysed by prolyl-tRNA synthetase: proS (LCG60_00190), proS (LCG60_23425).
  L-Serine => L-Seryl-tRNA(Ser). ATP + L-Serine + tRNA(Ser) <=> AMP + Diphosphate + L-Seryl-tRNA(Ser) (R03662, EC 6.1.1.11). Catalysed by seryl-tRNA synthetase: serS (LCG60_27340).
  L-Threonine => L-Threonyl-tRNA(Thr). ATP + L-Threonine + tRNA(Thr) <=> AMP + Diphosphate + L-Threonyl-tRNA(Thr) (R03663, EC 6.1.1.3). Catalysed by threonyl-tRNA synthetase: thrS (LCG60_03895), thrS (LCG60_10840).
  L-Tryptophan => L-Tryptophanyl-tRNA(Trp). ATP + L-Tryptophan + tRNA(Trp) <=> AMP + Diphosphate + L-Tryptophanyl-tRNA(Trp) (R03664, EC 6.1.1.2). Catalysed by tryptophanyl-tRNA synthetase: LCG60_06275, trpS (LCG60_15415).
  L-Valine => L-Valyl-tRNA(Val). ATP + L-Valine + tRNA(Val) <=> AMP + Diphosphate + L-Valyl-tRNA(Val) (R03665, EC 6.1.1.9). Catalysed by valyl-tRNA synthetase: valS (LCG60_03380).
  L-Aspartate => L-Aspartyl-tRNA(Asp). tRNA(Asp) + L-Aspartate + ATP <=> L-Aspartyl-tRNA(Asp) + Diphosphate + AMP (R05577, EC 6.1.1.12, 6.1.1.23). Catalysed by aspartyl-tRNA synthetase: aspS (LCG60_03100); nondiscriminating aspartyl-tRNA synthetase: aspS.
  L-Glutamate => L-Glutamyl-tRNA(Glu). tRNA(Glu) + L-Glutamate + ATP <=> L-Glutamyl-tRNA(Glu) + Diphosphate + AMP (R05578, EC 6.1.1.24). Catalysed by nondiscriminating glutamyl-tRNA synthetase: gltX.
  L-Serine => L-Seryl-tRNA(Sec). ATP + L-Serine + tRNA(Sec) <=> AMP + Diphosphate + L-Seryl-tRNA(Sec) (R08218, EC 6.1.1.11). Catalysed by seryl-tRNA synthetase: serS.
  L-Seryl-tRNA(Sec) => L-Selenocysteinyl-tRNA(Sec). L-Seryl-tRNA(Sec) + Selenophosphoric acid <=> L-Selenocysteinyl-tRNA(Sec) + Orthophosphate (R08219, EC 2.9.1.1). Catalysed by L-seryl-tRNA(Ser) seleniumtransferase: LCG60_05275.

Other genes on the map:
  LCG60_05465: tRNA-Ala [K14218]
  LCG60_24035: tRNA-Ala [K14218]
  LCG60_29115: tRNA-Ala [K14218]
  LCG60_30250: tRNA-Ala [K14218]
  LCG60_05475: tRNA-Arg [K14219]
  LCG60_18635: tRNA-Arg [K14219]
  LCG60_23450: tRNA-Arg [K14219]
  LCG60_30260: tRNA-Arg [K14219]
  LCG60_05410: tRNA-Asn [K14220]
  LCG60_17510: tRNA-Asn [K14220]
  LCG60_21150: tRNA-Asn [K14220]
  LCG60_23490: tRNA-Asn [K14220]
  LCG60_28450: tRNA-Asn [K14220]
  LCG60_05440: tRNA-Asp [K14221]
  LCG60_17535: tRNA-Asp [K14221]
  LCG60_21125: tRNA-Asp [K14221]
  LCG60_22705: tRNA-Asp [K14221]
  LCG60_23470: tRNA-Asp [K14221]
  LCG60_27305: tRNA-Asp [K14221]
  LCG60_21085: tRNA-Cys [K14222]
  LCG60_21095: tRNA-Gln [K14223]
  LCG60_23465: tRNA-Gln [K14223]
  LCG60_24050: tRNA-Gln [K14223]
  LCG60_28110: tRNA-Gln [K14223]
  LCG60_05400: tRNA-Glu [K14224]
  LCG60_17505: tRNA-Glu [K14224]
  LCG60_21140: tRNA-Glu [K14224]
  LCG60_22710: tRNA-Glu [K14224]
  LCG60_23480: tRNA-Glu [K14224]
  LCG60_26725: tRNA-Glu [K14224]
  LCG60_28460: tRNA-Glu [K14224]
  LCG60_03485: tRNA-Gly [K14225]
  LCG60_05420: tRNA-Gly [K14225]
  LCG60_05485: tRNA-Gly [K14225]
  LCG60_21050: tRNA-Gly [K14225]
  LCG60_21090: tRNA-Gly [K14225]
  LCG60_23440: tRNA-Gly [K14225]
  LCG60_24040: tRNA-Gly [K14225]
  LCG60_28095: tRNA-Gly [K14225]
  LCG60_29700: tRNA-Gly [K14225]
  LCG60_05495: tRNA-His [K14226]
  LCG60_21100: tRNA-His [K14226]
  LCG60_05415: tRNA-Ile [K14227]
  LCG60_17515: tRNA-Ile [K14227]
  LCG60_29120: tRNA-Ile [K14227]
  LCG60_30710: tRNA-Ile [K14227]
  LCG60_05480: tRNA-Leu [K14228]
  LCG60_05490: tRNA-Leu [K14228]
  LCG60_21080: tRNA-Leu [K14228]
  LCG60_23455: tRNA-Leu [K14228]
  LCG60_28100: tRNA-Leu [K14228]
  LCG60_29705: tRNA-Leu [K14228]
  LCG60_05425: tRNA-Lys [K14229]
  LCG60_22715: tRNA-Lys [K14229]
  LCG60_23460: tRNA-Lys [K14229]
  LCG60_24045: tRNA-Lys [K14229]
  LCG60_28105: tRNA-Lys [K14229]
  LCG60_29710: tRNA-Lys [K14229]
  LCG60_02485: tRNA-Ile [K14230]
  LCG60_05445: tRNA-Met [K14230]
  LCG60_05455: tRNA-Ile [K14230]
  LCG60_05460: tRNA-Met [K14230]
  LCG60_17540: tRNA-Met [K14230]
  LCG60_21130: tRNA-Met [K14230]
  LCG60_26730: tRNA-Met [K14230]
  LCG60_05435: tRNA-Phe [K14231]
  LCG60_17530: tRNA-Phe [K14231]
  LCG60_21120: tRNA-Phe [K14231]
  LCG60_22700: tRNA-Phe [K14231]
  LCG60_05470: tRNA-Pro [K14232]
  LCG60_23445: tRNA-Pro [K14232]
  LCG60_30255: tRNA-Pro [K14232]
  LCG60_05405: tRNA-Ser [K14233]
  LCG60_05450: tRNA-Ser [K14233]
  LCG60_17545: tRNA-Ser [K14233]
  LCG60_17550: tRNA-Ser [K14233]
  LCG60_21145: tRNA-Ser [K14233]
  LCG60_23485: tRNA-Ser [K14233]
  LCG60_27345: tRNA-Ser [K14233]
  LCG60_05430: tRNA-Thr [K14234]
  LCG60_05500: tRNA-Thr [K14234]
  LCG60_17525: tRNA-Thr [K14234]
  LCG60_21115: tRNA-Thr [K14234]
  LCG60_28455: tRNA-Thr [K14234]
  LCG60_29715: tRNA-Thr [K14234]
  LCG60_17520: tRNA-Trp [K14235]
  LCG60_21105: tRNA-Trp [K14235]
  LCG60_21110: tRNA-Tyr [K14236]
  LCG60_24055: tRNA-Tyr [K14236]
  LCG60_28115: tRNA-Tyr [K14236]
  LCG60_05505: tRNA-Val [K14237]
  LCG60_14975: tRNA-Val [K14237]
  LCG60_21135: tRNA-Val [K14237]
  LCG60_23475: tRNA-Val [K14237]
  LCG60_24060: tRNA-Val [K14237]
  LCG60_28120: tRNA-Val [K14237]
